blankName (saracardoso/Metabolic_Models): Glycolysis / Gluconeogenesis
Organism: Homo sapiens
40 reactions and 81 genes.

1. MAR03905, EC 1.1.1.1, 1.1.1.71
   ethanol + NAD+ -> acetaldehyde + H+ + NADH  (cytosol)
   Genes: ADHFE1 or ADH6 or PTGR3 or ADH1A or ADH7 or ADH1B or ADH5 or ADH4 or ADH1C
   Evidence: PMID 10868354, 12491384, 12818203, 14674758, 15289102, 15299346, 15327949, 15682493, 15713978 Closed in the default model.

2. MAR04283, EC 1.2.1.5
   acetaldehyde + H2O + NADP+ -> acetate + 2 H+ + NADPH  (cytosol)
   Genes: ALDH3B1 or ALDH3A1 or ALDH3B2 or ALDH1A3
   Evidence: PMID 16411662, 2060039, 7779080, 8155713, 8605195, 9228057 Closed in the default model.

3. MAR04097, EC 6.2.1.1
   acetate + ATP + CoA -> acetyl-CoA + AMP + PPi  (cytosol)
   Genes: ACSS2
   Evidence: PMID 10843999, 11150295, 2884217, 4737256, 5995 Closed in the default model.

4. MAR04133, EC 6.2.1.1
   acetate + ATP + H+ -> acetyl adenylate + PPi  (cytosol)
   Genes: ACSS2
   Evidence: PMID 10843999, 14086739, 238571, 2901103 Closed in the default model.

5. MAR04108, EC 6.2.1.1
   acetyl adenylate + CoA -> acetyl-CoA + AMP + H+  (cytosol)
   Genes: ACSS2
   Evidence: PMID 10843999, 14086739, 238571, 2901103 Closed in the default model.

6. MAR03907, EC 1.1.1.2
   ethanol + NADP+ -> acetaldehyde + H+ + NADPH  (cytosol)
   Genes: AKR1A1

7. MAR04137, EC 1.2.4.1, 2.3.1.12, 1.8.1.4, 1.2.1.51
   CoA + NAD+ + pyruvate -> acetyl-CoA + CO2 + NADH  (mitochondria)
   Genes: DLD and PDHX and (PDHA1 or PDHA2) and DLAT and PDHB
   Evidence: PMID 11079566, 2643922, 8548923, 2249846 Closed in the default model.

8. MAR04281, EC 1.1.1.27
   H+ + NADH + pyruvate <-> L-lactate + NAD+  (peroxisome)
   Genes: LDHB or LDHA or UEVLD or LDHC or LDHAL6A or LDHAL6B
   Evidence: PMID 12042361, 17045662, 7449128, 9927705

9. MAR08357, EC 1.2.1.3
   acetaldehyde + H2O + NAD+ -> acetate + 2 H+ + NADH  (mitochondria)
   Genes: ALDH3A2 or ALDH2 or ALDH1B1 or ALDH9A1 or ALDH7A1 Closed in the default model.

10. MAR04099, EC 6.2.1.1
   acetate + ATP + CoA -> acetyl-CoA + AMP + PPi  (mitochondria)
   Genes: ACSS3 or ACSS1
   Evidence: PMID 10843999, 11150295, 2884217, 4737256, 5995 Closed in the default model.

11. MAR04360, EC 1.2.1.49
   H2O + methylglyoxal + NADP+ -> 2 H+ + NADPH + pyruvate  (cytosol)
   Genes: PTGR3
   Evidence: PMID 20958, 4383524, 4391087, 6014, 7107625, 7107626, 7144586, 7763257, 7993370

12. MAR04388, EC 1.1.1.27
   H+ + NADH + pyruvate <-> L-lactate + NAD+  (cytosol)
   Genes: LDHB or LDHA or UEVLD or LDHC or LDHAL6A or LDHAL6B
   Evidence: PMID 12042361, 17045662, 7449128, 9927705

13. MAR04363, EC 4.2.1.11
   2-phospho-D-glycerate <-> H2O + PEP  (cytosol)
   Genes: ENO1 or ENO3 or ENO2
   Evidence: PMID 3536714, 7357031

14. MAR04358, EC 2.7.1.40
   ADP + H+ + PEP -> ATP + pyruvate  (cytosol)
   Genes: PKM or TMEM54 or PKLR or HCN3
   Evidence: PMID 1009117, 7154942 Closed in the default model.

15. MAR04365, EC 5.4.2.11
   2-phospho-D-glycerate <-> 3-phospho-D-glycerate  (cytosol)
   Genes: PGAM2 or PGAM1 or BPGM or PGAM4
   Evidence: PMID 2840859, 6322090, 9688259

16. MAR04368, EC 2.7.2.3
   1,3-bisphospho-D-glycerate + ADP <-> 3-phospho-D-glycerate + ATP  (cytosol)
   Genes: CRISP3 or PGK1 or MIA3 or PGK2
   Evidence: PMID 367367, 4203909

17. MAR04370, EC 3.6.1.7
   1,3-bisphospho-D-glycerate + H2O -> 3-phospho-D-glycerate + H+ + Pi  (cytosol)
   Genes: ACYP1 or ACYP2

18. MAR04371, EC 5.4.2.1, 5.4.2.4
   1,3-bisphospho-D-glycerate -> 2,3-bisphospho-D-glycerate + H+  (cytosol)
   Genes: PGAM2 or PGAM1 or BPGM or PGAM4

19. MAR04372, EC 3.1.3.13
   2,3-bisphospho-D-glycerate + H2O -> 3-phospho-D-glycerate + Pi  (cytosol)
   Genes: BPGM Closed in the default model.

20. MAR04373, EC 1.2.1.12
   1,3-bisphospho-D-glycerate + H+ + NADH <-> GAP + NAD+ + Pi  (cytosol)
   Genes: GAPDHS or GAPDH
   Evidence: PMID 12027953, 14993695, 3370218, 7144574

21. MAR04375, EC 4.1.2.13
   DHAP + GAP <-> fructose-1,6-bisphosphate  (cytosol)
   Genes: ALDOC or ALDOB or ALDOA or LOC112694756
   Evidence: PMID 10641038, 10797566, 12417303, 12676688, 1392515, 2752067

22. MAR04377, EC 3.1.3.11
   fructose-1,6-bisphosphate + H2O -> fructose-6-phosphate + Pi  (cytosol)
   Genes: FBP2 or FBP1
   Evidence: PMID 15295071, 214743, 3032541

23. MAR04379, EC 2.7.1.11
   ATP + fructose-6-phosphate -> ADP + fructose-1,6-bisphosphate + H+  (cytosol)
   Genes: PFKP or PFKL or PFKM
   Evidence: PMID 12049998, 5667967

24. MAR04301, EC 2.7.1.11
   fructose-6-phosphate + UTP -> fructose-1,6-bisphosphate + H+ + UDP  (cytosol)
   Genes: PFKP or PFKL or PFKM or CFAP410
   Evidence: PMID 11945275, 4276999

25. MAR04381, EC 5.3.1.9
   fructose-6-phosphate <-> glucose-6-phosphate  (cytosol)
   Genes: GPI
   Evidence: PMID 2272676, 2843500

26. MAR04396, EC 5.4.2.2, 5.4.2.5, 5.4.2.6, 5.2.2.2
   glucose-1-phosphate <-> glucose-6-phosphate  (cytosol)
   Genes: PGM1 or PGM5 or PGM2
   Evidence: PMID 600270

27. MAR07748, EC 5.3.1.9
   beta-D-glucose-6-phosphate <-> glucose-6-phosphate  (cytosol)
   Genes: GPI

28. MAR07749, EC 5.3.1.9
   beta-D-glucose-6-phosphate <-> fructose-6-phosphate  (cytosol)
   Genes: GPI

29. MAR04391, EC 5.3.1.1
   DHAP <-> GAP  (cytosol)
   Genes: TPI1
   Evidence: PMID 1168838, 15262334, 15522269, 1959537, 2339591

30. MAR04521, EC 3.1.3.9
   glucose-6-phosphate + H2O -> glucose + Pi  (endoplasmic reticulum)
   Genes: G6PC1 or G6PC3 or G6PC2
   Evidence: PMID 12101013, 12485600, 1662952, 6291517, 6321405, 6935637 Closed in the default model.

31. MAR06410, EC 1.2.4.1
   H+ + lipoamide + pyruvate -> CO2 + S-acetyldihydrolipoamide  (mitochondria)
   Genes: (PDHA1 and PDHB) or (PDHA2 and PDHB)
   Evidence: PMID 18032470, 2323578, 2748588

32. MAR06412, EC 2.3.1.12
   CoA + S-acetyldihydrolipoamide -> acetyl-CoA + dihydrolipoamide  (mitochondria)
   Genes: (DLD and PDHA1 and DLAT and PDHB) or (DLD and DLAT and PDHA2 and PDHB)
   Evidence: PMID 12108679, 14741190

33. MAR07745, EC 5.1.3.3
   beta-D-glucose <-> glucose  (cytosol)
   Genes: GALM

34. MAR04394, EC 2.7.1.1, 2.7.1.2, 2.7.1.147
   ATP + glucose -> ADP + glucose-6-phosphate + H+  (cytosol)
   Genes: GCK or HKDC1 or HK1 or ADPGK or HK2 or HK3
   Evidence: PMID 16906315, 7061426, 7150652, 8717435 Closed in the default model.

35. MAR07746, EC 2.7.1.1, 2.7.1.2
   ATP + beta-D-glucose -> ADP + beta-D-glucose-6-phosphate + H+  (cytosol)
   Genes: GCK or HKDC1 or HK1 or HK2 or HK3 Closed in the default model.

36. MAR07747, EC 2.7.1.147
   ADP + beta-D-glucose -> AMP + beta-D-glucose-6-phosphate + H+  (cytosol)
   Genes: ADPGK

37. MAR08360, EC 1.11.1.6
   ethanol + H2O2 -> acetaldehyde + 2 H2O  (peroxisome)
   Genes: CAT

38. MAR08757
   ethanol + H+ + NADPH + O2 -> acetaldehyde + 2 H2O + NADP+  (cytosol)
   Genes: CYP2E1 Closed in the default model.

39. Glycerol-3-Phosphate Dehydrogenase (FAD), Mitochondrial (MAR01169), EC 1.1.99.5
   FAD [mitochondria] + sn-glycerol-3-phosphate [cytosol] -> DHAP [cytosol] + FADH2 [mitochondria]
   Genes: GPD2
   Evidence: PMID 11385633, 8549872

40. MAR04355, EC 4.1.2.13
   DHAP + erythrose-4-phosphate -> sedoheptulose-1,7-bisphosphate  (cytosol)
   Genes: ALDOC or ALDOB or ALDOA or LOC112694756
   Evidence: PMID 10214945, 2198022, 4052378, 4084320, 6952783 Closed in the default model.